One subsystem of Skeletal Muscle ['T1(81439)'] (ACabbia/tissueModels-distance), a genome-scale metabolic model of an organism or community that the file does not name: 4 reactions and 12 genes.
The model file names no subsystems; reactions are grouped by the subsystem or pathway that their identifiers have in BiGG, VMH, KEGG or MetaCyc, so a group may be only a fragment of its pathway.

1. phosphoribosylpyrophosphate synthetase, EC 2.7.6.1
   ATP(4-) + alpha-D-ribofuranose 5-phosphate => AMP(2-) + H+ + 5-O-phosphonato-alpha-D-ribofuranosyl diphosphate(5-)  (cytoplasm)
   Genes: HGNC:9462 or HGNC:9463 or HGNC:9465

2. S-Adenosyl-L-methionine:histamine N-tele-methyltransferase, EC 2.1.1.8
   S-adenosyl-L-methionine + histaminium => S-adenosyl-L-homocysteine + H+ + N(tele)-methylhistaminium  (cytoplasm)
   Genes: HGNC:5028

3. N-Methylhistamine:oxygen oxidoreductase (deaminating)
   H2O + N(tele)-methylhistaminium + dioxygen => 1-methylimidazole-4-acetaldehyde + hydrogen peroxide + ammonium  (cytoplasm)
   Genes: HGNC:549 or HGNC:550 or HGNC:80

4. 3-Methylimidazole acetaldehyde:NAD+ oxidoreductase
   1-methylimidazole-4-acetaldehyde + H2O + NAD(1-) => 1-methyl-4-imidazoleacetic acid + 2 H+ + NADH(2-)  (cytoplasm)
   Genes: HGNC:405 or HGNC:409 or HGNC:410 or HGNC:411 or HGNC:6834

Subsystem: Histidine metabolism